Coxiella burnetii RSA 493 (ModelSEED/ProjectNotebooks): Reactions with no subsystem (part 2 of 2)
Organism: Coxiella burnetii RSA 493
281 reactions and 172 genes.

138. Phospholipase A2 (phosphatidylglycerol, n-C16:1) (periplasm) (rxn09162), EC 3.1.1.4
   Phosphatidylglycerol dihexadec-9-enoyl + H2O <=> H+ + hexadecenoate + 1-Acyl-sn-glycero-3-phosphoglycerol hexadec-9-enoyl  (cytosol)
   Genes: peg_467

139. fatty-acid--CoA ligase (hexadecenoate), peroxisomal (rxn09450)
   H+ + hexadecenoate + ATP + CoA => Hexadecenoyl-CoA + AMP + PPi  (cytosol)
   Genes: peg_310 or peg_1647

140. 1-hexadec-7-enoyl-sn-glycerol 3-phosphate O-acyltransferase (n-C16:1) (rxn08087), EC 2.3.1.51
   1-hexadec-9-enoyl-sn-glycerol 3-phosphate + Hexadecenoyl-ACP => ACP + 1,2-dihexadec-9-enoyl-sn-glycerol 3-phosphate  (cytosol)
   Genes: peg_28

141. CDP-diacylglycerol synthetase (n-C16:1) (rxn08310), EC 2.7.7.41
   CTP + 1,2-dihexadec-9-enoyl-sn-glycerol 3-phosphate <=> PPi + CDP-1,2-dihexadec-9-enoylglycerol  (cytosol)
   Genes: peg_1314

142. Phosphatidylserine syntase (n-C16:1) (rxn09209), EC 2.7.8.8
   L-Serine + CDP-1,2-dihexadec-9-enoylglycerol => H+ + CMP + phosphatidylserine dihexadec-9-enoyl  (cytosol)
   Genes: peg_93

143. glycerol-3-phosphate acyltransferase (C18:1) (rxn08552), EC 2.3.1.15
   Octadecenoyl-ACP + Glycerol-3-phosphate => 1-octadec-11-enoyl-sn-glycerol 3-phosphate + ACP  (cytosol)
   Genes: peg_470 and peg_1178

144. glycerol-3-phosphate acyltransferase (C12:0) (rxn08546), EC 2.3.1.15
   Dodecanoyl-ACP + Glycerol-3-phosphate => ACP + 1-dodecanoyl-sn-glycerol 3-phosphate  (cytosol)
   Genes: peg_470 and peg_1178

145. Phospholipase A2 (phosphatidate, n-C12:0) (periplasm) (rxn09144), EC 3.1.1.4
   1,2-didodecanoyl-sn-glycerol 3-phosphate + H2O <=> H+ + 1-dodecanoyl-sn-glycerol 3-phosphate + ddca  (cytosol)
   Genes: peg_467

146. Phospholipase A1 (phosphatidate, n-C12:0) (periplasm) (rxn09123), EC 3.1.1.32
   1,2-didodecanoyl-sn-glycerol 3-phosphate + H2O <=> H+ + 2-dodecanoyl-sn-glycerol 3-phosphate + ddca  (cytosol)
   Genes: peg_467

147. Phospholipase A1 (phosphatidylethanolamine, n-C12:0) (periplasm) (rxn09130), EC 3.1.1.32
   H2O + phosphatidylethanolamine didodecanoyl <=> H+ + 2-Acyl-sn-glycero-3-phosphoethanolamine dodecanoyl + ddca  (cytosol)
   Genes: peg_467

148. Phospholipase A2 (phosphatidylethanolamine, n-C12:0) (periplasm) (rxn09151), EC 3.1.1.4
   H2O + phosphatidylethanolamine didodecanoyl <=> H+ + 1-Acyl-sn-glycero-3-phosphoethanolamine dodecanoyl + ddca  (cytosol)
   Genes: peg_467

149. Phospholipase A1 (phosphatidylglycerol, n-C12:0) (periplasm) (rxn09137), EC 3.1.1.32
   H2O + Phosphatidylglycerol didodecanoyl <=> H+ + 2-Acyl-sn-glycero-3-phosphoglycerol dodecanoyl + ddca  (cytosol)
   Genes: peg_467

150. Phospholipase A2 (phosphatidylglycerol, n-C12:0) (periplasm) (rxn09158), EC 3.1.1.4
   H2O + Phosphatidylglycerol didodecanoyl <=> H+ + 1-Acyl-sn-glycero-3-phosphoglycerol dodecanoyl + ddca  (cytosol)
   Genes: peg_467

151. 1-tetradecanoyl-sn-glycerol 3-phosphate O-acyltransferase (n-C12:0) (rxn08083), EC 2.3.1.51
   Dodecanoyl-ACP + 1-dodecanoyl-sn-glycerol 3-phosphate => 1,2-didodecanoyl-sn-glycerol 3-phosphate + ACP  (cytosol)
   Genes: peg_28

152. CDP-diacylglycerol synthetase (n-C12:0) (rxn08306), EC 2.7.7.41
   1,2-didodecanoyl-sn-glycerol 3-phosphate + CTP <=> PPi + CDP-1,2-didodecanoylglycerol  (cytosol)
   Genes: peg_1314

153. Phosphatidylserine syntase (n-C12:0) (rxn09205), EC 2.7.8.8
   L-Serine + CDP-1,2-didodecanoylglycerol => H+ + CMP + phosphatidylserine didodecanoyl  (cytosol)
   Genes: peg_93

154. glycerol-3-phosphate acyltransferase (C14:1) (rxn08548), EC 2.3.1.15
   Glycerol-3-phosphate + Tetradecenoyl-ACP => ACP + 1-tetradec-7-enoyl-sn-glycerol 3-phosphate  (cytosol)
   Genes: peg_470 and peg_1178

155. Phospholipase A2 (phosphatidate, n-C14:1) (periplasm) (rxn09146), EC 3.1.1.4
   1,2-ditetradec-7-enoyl-sn-glycerol 3-phosphate + H2O <=> H+ + 1-tetradec-7-enoyl-sn-glycerol 3-phosphate + tetradecenoate  (cytosol)
   Genes: peg_467

156. Phospholipase A1 (phosphatidate, n-C14:1) (periplasm) (rxn09125), EC 3.1.1.32
   1,2-ditetradec-7-enoyl-sn-glycerol 3-phosphate + H2O <=> H+ + tetradecenoate + 2-tetradec-7-enoyl-sn-glycerol 3-phosphate  (cytosol)
   Genes: peg_467

157. Phospholipase A1 (phosphatidylethanolamine, n-C14:1) (periplasm) (rxn09132), EC 3.1.1.32
   phosphatidylethanolamine ditetradec-7-enoyl + H2O <=> H+ + 2-Acyl-sn-glycero-3-phosphoethanolamine tetradec-7-enoyl + tetradecenoate  (cytosol)
   Genes: peg_467

158. Phospholipase A2 (phosphatidylethanolamine, n-C14:1) (periplasm) (rxn09153), EC 3.1.1.4
   phosphatidylethanolamine ditetradec-7-enoyl + H2O <=> H+ + 1-Acyl-sn-glycero-3-phosphoethanolamine tetradec-7-enoyl + tetradecenoate  (cytosol)
   Genes: peg_467

159. Phospholipase A1 (phosphatidylglycerol, n-C14:1) (periplasm) (rxn09139), EC 3.1.1.32
   H2O + Phosphatidylglycerol ditetradec-7-enoyl <=> H+ + tetradecenoate + 2-Acyl-sn-glycero-3-phosphoglycerol tetradec-7-enoyl  (cytosol)
   Genes: peg_467

160. Phospholipase A2 (phosphatidylglycerol, n-C14:1) (periplasm) (rxn09160), EC 3.1.1.4
   H2O + Phosphatidylglycerol ditetradec-7-enoyl <=> H+ + tetradecenoate + 1-Acyl-sn-glycero-3-phosphoglycerol tetradec-7-enoyl  (cytosol)
   Genes: peg_467

161. 1-tetradec-7-enoyl-sn-glycerol 3-phosphate O-acyltransferase (n-C14:1) (rxn08085), EC 2.3.1.51
   1-tetradec-7-enoyl-sn-glycerol 3-phosphate + Tetradecenoyl-ACP => 1,2-ditetradec-7-enoyl-sn-glycerol 3-phosphate + ACP  (cytosol)
   Genes: peg_28

162. CDP-diacylglycerol synthetase (n-C14:1) (rxn08308), EC 2.7.7.41
   1,2-ditetradec-7-enoyl-sn-glycerol 3-phosphate + CTP <=> CDP-1,2-ditetradec-7-enoylglycerol + PPi  (cytosol)
   Genes: peg_1314

163. Phosphatidylserine syntase (n-C14:1) (rxn09207), EC 2.7.8.8
   L-Serine + CDP-1,2-ditetradec-7-enoylglycerol => H+ + phosphatidylserine ditetradec-7-enoyl + CMP  (cytosol)
   Genes: peg_93

164. glycerol-3-phosphate acyltransferase (C14:0) (rxn08547), EC 2.3.1.15
   Glycerol-3-phosphate + Myristoyl-ACP => 1-tetradecanoyl-sn-glycerol 3-phosphate + ACP  (cytosol)
   Genes: peg_470 and peg_1178

165. glycerol-3-phosphate acyltransferase (C16:0) (rxn08549), EC 2.3.1.15
   Palmitoyl-ACP + Glycerol-3-phosphate => ACP + 1-hexadecanoyl-sn-glycerol 3-phosphate  (cytosol)
   Genes: peg_470 and peg_1178

166. Phospholipase A2 (phosphatidate, n-C16:0) (periplasm) (rxn09147), EC 3.1.1.4
   1,2-dihexadecanoyl-sn-glycerol 3-phosphate + H2O <=> H+ + 1-hexadecanoyl-sn-glycerol 3-phosphate + Palmitate  (cytosol)
   Genes: peg_467

167. Phospholipase A1 (phosphatidate, n-C16:0) (periplasm) (rxn09126), EC 3.1.1.32
   1,2-dihexadecanoyl-sn-glycerol 3-phosphate + H2O <=> H+ + 2-hexadecanoyl-sn-glycerol 3-phosphate + Palmitate  (cytosol)
   Genes: peg_467

168. Phospholipase A2 (phosphatidylethanolamine, n-C16:0) (periplasm) (rxn09154), EC 3.1.1.4
   phosphatidylethanolamine dihexadecanoyl + H2O <=> H+ + Palmitate + 1-Acyl-sn-glycero-3-phosphoethanolamine hexadecanoyl  (cytosol)
   Genes: peg_467

169. Phospholipase A1 (phosphatidylethanolamine, n-C16:0) (periplasm) (rxn09133), EC 3.1.1.32
   phosphatidylethanolamine dihexadecanoyl + H2O <=> H+ + 2-Acyl-sn-glycero-3-phosphoethanolamine (n-C16:0) + Palmitate  (cytosol)
   Genes: peg_467

170. Phospholipase A1 (phosphatidylglycerol, n-C16:0) (periplasm) (rxn09140), EC 3.1.1.32
   Phosphatidylglycerol dihexadecanoyl + H2O <=> H+ + 2-Acyl-sn-glycero-3-phosphoglycerol hexadecanoyl + Palmitate  (cytosol)
   Genes: peg_467

171. Phospholipase A2 (phosphatidylglycerol, n-C16:0) (periplasm) (rxn09161), EC 3.1.1.4
   Phosphatidylglycerol dihexadecanoyl + H2O <=> H+ + 1-Acyl-sn-glycero-3-phosphoglycerol hexadecanoyl + Palmitate  (cytosol)
   Genes: peg_467

172. 1-hexadecanoyl-sn-glycerol 3-phosphate O-acyltransferase (n-C16:0) (rxn08086), EC 2.3.1.51
   Palmitoyl-ACP + 1-hexadecanoyl-sn-glycerol 3-phosphate => ACP + 1,2-dihexadecanoyl-sn-glycerol 3-phosphate  (cytosol)
   Genes: peg_28

173. CDP-diacylglycerol synthetase (n-C16:0) (rxn08309), EC 2.7.7.41
   CTP + 1,2-dihexadecanoyl-sn-glycerol 3-phosphate <=> CDP-1,2-dihexadecanoylglycerol + PPi  (cytosol)
   Genes: peg_1314

174. Phosphatidylserine syntase (n-C16:0) (rxn09208), EC 2.7.8.8
   CDP-1,2-dihexadecanoylglycerol + L-Serine => H+ + phosphatidylserine dihexadecanoyl + CMP  (cytosol)
   Genes: peg_93

175. palmitoyl-1-acylglycerol-3-phosphate O-acyltransferase (rxn10211), EC 2.3.1.51
   Palmitoyl-CoA + 1-hexadecanoyl-sn-glycerol 3-phosphate => 1,2-dihexadecanoyl-sn-glycerol 3-phosphate + CoA  (cytosol)
   Genes: peg_28

176. palmitoyl-glycerol-3-phosphate O-acyltransferase (rxn10202), EC 2.3.1.15
   Glycerol-3-phosphate + Palmitoyl-CoA => CoA + 1-hexadecanoyl-sn-glycerol 3-phosphate  (cytosol)
   Genes: peg_470 and peg_1178

177. citrate hydro-lyase (rxn00973), EC 4.2.1.3
   Citrate <=> Isocitrate  (cytosol)
   Genes: peg_1645

178. 6-methyl-octanoyl-ACP:malonyl-[acyl-carrier-protein] C-acyltransferase (decarboxylating) (rxn05367), EC 2.3.1.0
   H+ + Malonyl-acyl-carrierprotein- + 6-methyl-octanoyl-ACP => ACP + 8-methyl-3-oxo-decanoyl-ACP + CO2  (cytosol)
   Genes: peg_475 and peg_471

179. 8-methyl-3-oxo-decanoyl-ACP:NADP+ oxidoreductase (rxn05368), EC 1.1.1.0
   H+ + NADPH + 8-methyl-3-oxo-decanoyl-ACP <=> NADP + 8-methyl-3-hydroxy-decanoyl-ACP  (cytosol)
   Genes: peg_473

180. 8-methyl-3-hydroxy-decanoyl-ACP hydro-lyase (rxn05369), EC 4.2.1.0
   8-methyl-3-hydroxy-decanoyl-ACP <=> 8-methyl-trans-dec-2-enoyl-ACP + H2O  (cytosol)
   Genes: peg_588

181. 4-methyl-hexanoyl-ACP:malonyl-[acyl-carrier-protein] C-acyltransferase (decarboxylating) (rxn05363), EC 2.3.1.0
   4-methyl-hexanoyl-ACP + H+ + Malonyl-acyl-carrierprotein- => ACP + 6-methyl-3-oxo-octanoyl-ACP + CO2  (cytosol)
   Genes: peg_475 and peg_471

182. 6-methyl-3-oxo-octanoyl-ACP:NADP+ oxidoreductase (rxn05364), EC 1.1.1.0
   H+ + NADPH + 6-methyl-3-oxo-octanoyl-ACP <=> 6-methyl-3-hydroxy-octanoyl-ACP + NADP  (cytosol)
   Genes: peg_473

183. 6-methyl-3-hydroxy-octanoyl-ACP hydro-lyase (rxn05365), EC 4.2.1.0
   6-methyl-3-hydroxy-octanoyl-ACP <=> H2O + 6-methyl-trans-oct-2-enoyl-ACP  (cytosol)
   Genes: peg_588

184. 5-methyl-hexanoyl-ACP:malonyl-[acyl-carrier-protein] C-acyltransferase (decarboxylating) (rxn05388), EC 2.3.1.0
   H+ + Malonyl-acyl-carrierprotein- + 5-methyl-hexanoyl-ACP => ACP + 7-methyl-3-oxo-octanoyl-ACP + CO2  (cytosol)
   Genes: peg_475 and peg_471

185. 7-methyl-3-oxo-octanoyl-ACP:NADP+ oxidoreductase (rxn05389), EC 1.1.1.0
   H+ + NADPH + 7-methyl-3-oxo-octanoyl-ACP <=> NADP + 7-methyl-3-hydroxy-octanoyl-ACP  (cytosol)
   Genes: peg_473

186. 7-methyl-3-hydroxy-octanoyl-ACP hydro-lyase (rxn05390), EC 4.2.1.0
   7-methyl-3-hydroxy-octanoyl-ACP <=> H2O + 7-methyl-trans-oct-2-enoyl-ACP  (cytosol)
   Genes: peg_588

187. 7-methyl-octanoyl-ACP:malonyl-[acyl-carrier-protein] C-acyltransferase (decarboxylating) (rxn05392), EC 2.3.1.0
   H+ + Malonyl-acyl-carrierprotein- + 7-methyl-octanoyl-ACP => 9-methyl-3-oxo-decanoyl-ACP + ACP + CO2  (cytosol)
   Genes: peg_475 and peg_471

188. 9-methyl-3-oxo-decanoyl-ACP:NADP+ oxidoreductase (rxn05393), EC 1.1.1.0
   H+ + NADPH + 9-methyl-3-oxo-decanoyl-ACP <=> 9-methyl-3-hydroxy-decanoyl-ACP + NADP  (cytosol)
   Genes: peg_473

189. 9-methyl-3-hydroxy-decanoyl-ACP hydro-lyase (rxn05394), EC 4.2.1.0
   9-methyl-3-hydroxy-decanoyl-ACP <=> H2O + 9-methyl-trans-dec-2-enoyl-ACP  (cytosol)
   Genes: peg_588

190. 10-methyl-dodecanoyl-ACP:malonyl-[acyl-carrier-protein] C-acyltransferase (decarboxylating) (rxn05375), EC 2.3.1.0
   H+ + Malonyl-acyl-carrierprotein- + 10-methyl-dodecanoyl-ACP => ACP + 12-methyl-3-oxo-tetra-decanoyl-ACP + CO2  (cytosol)
   Genes: peg_475 and peg_471

191. 12-methyl-3-oxo-tetra-decanoyl-ACP:NADP+ oxidoreductase (rxn05376), EC 1.1.1.0
   H+ + NADPH + 12-methyl-3-oxo-tetra-decanoyl-ACP <=> 12-methyl-3-hydroxy-tetra-decanoyl-ACP + NADP  (cytosol)
   Genes: peg_473

192. 12-methyl-3-hydroxy-tetra-decanoyl-ACP hydro-lyase (rxn05377), EC 4.2.1.0
   12-methyl-3-hydroxy-tetra-decanoyl-ACP <=> H2O + 12-methyl-trans-tetra-dec-2-enoyl-ACP  (cytosol)
   Genes: peg_588

193. 8-methyl-decanoyl-ACP:malonyl-[acyl-carrier-protein] C-acyltransferase (decarboxylating) (rxn05371), EC 2.3.1.0
   H+ + 8-methyl-decanoyl-ACP + Malonyl-acyl-carrierprotein- => 10-methyl-3-oxo-dodecanoyl-ACP + ACP + CO2  (cytosol)
   Genes: peg_475 and peg_471

194. 10-methyl-3-oxo-dodecanoyl-ACP:NADP+ oxidoreductase (rxn05372), EC 1.1.1.0
   10-methyl-3-oxo-dodecanoyl-ACP + H+ + NADPH <=> NADP + 10-methyl-3-hydroxy-dodecanoyl-ACP  (cytosol)
   Genes: peg_473

195. 10-methyl-3-hydroxy-dodecanoyl-ACP hydro-lyase (rxn05373), EC 4.2.1.0
   10-methyl-3-hydroxy-dodecanoyl-ACP <=> H2O + 10-methyl-trans-dodec-2-enoyl-ACP  (cytosol)
   Genes: peg_588

196. 12-methyl-tetra-decanoyl-ACP:malonyl-[acyl-carrier-protein] C-acyltransferase (decarboxylating) (rxn05379), EC 2.3.1.0
   H+ + Malonyl-acyl-carrierprotein- + 12-methyl-tetra-decanoyl-ACP => ACP + 14-methyl-3-oxo-hexa-decanoyl-ACP + CO2  (cytosol)
   Genes: peg_475 and peg_471

197. 14-methyl-3-oxo-hexa-decanoyl-ACP:NADP+ oxidoreductase (rxn05380), EC 1.1.1.0
   H+ + NADPH + 14-methyl-3-oxo-hexa-decanoyl-ACP <=> 14-methyl-3-hydroxy-hexa-decanoyl-ACP + NADP  (cytosol)
   Genes: peg_473

198. 14-methyl-3-hydroxy-hexa-decanoyl-ACP hydro-lyase (rxn05381), EC 4.2.1.0
   14-methyl-3-hydroxy-hexa-decanoyl-ACP <=> H2O + 14-methyl-trans-hexa-dec-2-enoyl-ACP  (cytosol)
   Genes: peg_588

199. D-Glucose-6-phosphate ketol-isomerase (rxn00558), EC 5.3.1.9
   D-glucose-6-phosphate <=> D-fructose-6-phosphate  (cytosol)
   Genes: peg_812

200. rxn00574
   2 H+ + Nitrate => H2O + Nitrite  (cytosol)
   Genes: none (spontaneous)

201. succinate dehyrdogenase (rxn10126)
   FADH2 + Ubiquinone-8 => Ubiquinol-8 + FAD  (cytosol)
   Genes: peg_1330 and peg_1332 and peg_1331 and peg_1329

202. anteisopentadecanoyl-lipoteichoic acid synthesis (n=24), linked, N-acetylglucosamine substituted (rxn10314), EC 2.7.8.-
   24 UDP-N-acetylglucosamine + Anteisopentadecanoyllipoteichoic acid (n=24), linked, unsubstituted <=> 24 UDP + Anteisopentadecanoyllipoteichoic acid (n=24), linked, N-acetyl-D-glucosamine  (cytosol)
   Genes: peg_509

203. isopentadecanoyl-lipoteichoic acid synthesis (n=24), linked, N-acetylglucosamine substituted (rxn10313), EC 2.7.8.-
   24 UDP-N-acetylglucosamine + Isopentadecanoyllipoteichoic acid (n=24), linked, unsubstituted <=> 24 UDP + Isopentadecanoyllipoteichoic acid (n=24), linked, N-acetyl-D-glucosamine  (cytosol)
   Genes: peg_509

204. isotetradecanoyl-lipoteichoic acid synthesis (n=24), linked, N-acetylglucosamine substituted (rxn10312), EC 2.7.8.-
   Isotetradecanoyllipoteichoic acid (n=24), linked, unsubstituted + 24 UDP-N-acetylglucosamine <=> 24 UDP + Isotetradecanoyllipoteichoic acid (n=24), linked, N-acetyl-D-glucosamine  (cytosol)
   Genes: peg_509

205. anteisoheptadecanoyl-lipoteichoic acid synthesis (n=24), linked, N-acetylglucosamine substituted (rxn10311), EC 2.7.8.-
   24 UDP-N-acetylglucosamine + Anteisoheptadecanoyllipoteichoic acid (n=24), linked, unsubstituted <=> 24 UDP + Anteisoheptadecanoyllipoteichoic acid (n=24), linked, N-acetyl-D-glucosamine  (cytosol)
   Genes: peg_509

206. isoheptadecanoyl-lipoteichoic acid synthesis (n=24), linked, N-acetylglucosamine substituted (rxn10310), EC 2.7.8.-
   24 UDP-N-acetylglucosamine + Isoheptadecanoyllipoteichoic acid (n=24), linked, unsubstituted <=> 24 UDP + Isoheptadecanoyllipoteichoic acid (n=24), linked, N-acetyl-D-glucosamine  (cytosol)
   Genes: peg_509

207. guanylate kinase (GMP:dATP) (rxn09562)
   GMP + dATP <=> GDP + dADP  (cytosol)
   Genes: peg_288

208. isohexadecanoyl-lipoteichoic acid synthesis (n=24), linked, N-acetylglucosamine substituted (rxn10315), EC 2.7.8.-
   24 UDP-N-acetylglucosamine + Isohexadecanoyllipoteichoic acid (n=24), linked, unsubstituted <=> 24 UDP + Isohexadecanoyllipoteichoic acid (n=24), linked, N-acetyl-D-glucosamine  (cytosol)
   Genes: peg_509

209. stearoyl-lipoteichoic acid synthesis (n=24), linked, N-acetylglucosamine substituted (rxn10309), EC 2.7.8.-
   24 UDP-N-acetylglucosamine + Stearoyllipoteichoic acid (n=24), linked, unsubstituted <=> 24 UDP + Stearoyllipoteichoic acid (n=24), linked, N-acetyl-D-glucosamine  (cytosol)
   Genes: peg_509

210. myristoyl-lipoteichoic acid synthesis (n=24), linked, N-acetylglucosamine substituted (rxn10308), EC 2.7.8.-
   24 UDP-N-acetylglucosamine + Myristoyllipoteichoic acid (n=24), linked, unsubstituted <=> 24 UDP + Myristoyllipoteichoic acid (n=24), linked, N-acetyl-D-glucosamine  (cytosol)
   Genes: peg_509

211. palmitoyl-lipoteichoic acid synthesis (n=24), linked, N-acetylglucosamine substituted (rxn10307), EC 2.7.8.-
   24 UDP-N-acetylglucosamine + Palmitoyllipoteichoic acid (n=24), linked, unsubstituted <=> 24 UDP + Palmitoyllipoteichoic acid (n=24), linked, N-acetyl-D-glucosamine  (cytosol)
   Genes: peg_509

212. 3-Hydroxy-2-methylpropanoate:NAD+ oxidoreductase (rxn01480), EC 1.1.1.31
   NAD + 3-Hydroxyisobutyrate <=> NADH + H+ + 3-Oxo-2-methylpropanoate  (cytosol)
   Genes: peg_550 or peg_883

213. 2-Methyl-3-oxopropanoate:NAD+ oxidoreductase (CoA-propanoylating) (rxn00671), EC 1.2.1.27
   NAD + 3-Oxo-2-methylpropanoate + CoA <=> NADH + Propionyl-CoA + CO2  (cytosol)
   Genes: peg_884

214. Dihydrolipoamide:NAD+ oxidoreductase (rxn01241), EC 1.8.1.4
   NAD + Dihydrolipoamide <=> NADH + H+ + Lipoamide  (cytosol)
   Genes: peg_443

215. PPTT (rxn03892), EC 2.5.1.-, 2.5.1.33
   pendp + Isopentenyldiphosphate => all-trans-Hexaprenyl diphosphate + PPi  (cytosol)
   Genes: peg_365 or peg_1193

216. trans-hexaprenyltranstransferase (rxn03891), EC 2.5.1.-, 2.5.1.30
   all-trans-Hexaprenyl diphosphate + Isopentenyldiphosphate => all-trans-Heptaprenyl diphosphate + PPi  (cytosol)
   Genes: peg_365 or peg_1193

217. rxn12008, EC 2.5.1.-
   all-trans-Heptaprenyl diphosphate + Isopentenyldiphosphate => Farnesylfarnesylgeraniol + PPi  (cytosol)
   Genes: peg_365 or peg_1193

218. 2-Acetolactate carboxy-lyase (rxn02113), EC 4.1.1.5
   H+ + ALCTT => ACTN + CO2  (cytosol)
   Genes: peg_1040

219. Adenosine 3',5'-bisphosphate 3'(2')-phosphohydrolase (rxn00137), EC 3.1.3.7
   H2O + Adenosine 3-5-bisphosphate => H+ + AMP + Phosphate  (cytosol)
   Genes: peg_573

220. LPS heptose kinase I (LPS core synthesis) (rxn08708)
   heptosyl-heptosyl-kdo2-lipidA + ATP <=> ADP + phospho-heptosyl-heptosyl-kdo2-lipidA  (cytosol)
   Genes: INITIAL

221. heptosyltransferase III (LPS core synthesis) (rxn08712)
   ADP-L-glycero-D-manno-heptose + phospho-heptosyl-heptosyl-kdo2-lipidA <=> heptosyl-phospho-heptosyl-heptosyl-kdo2-lipidA + ADP  (cytosol)
   Genes: INITIAL

222. LPS heptose kinase II (LPS core synthesis) (rxn08709)
   heptosyl-phospho-heptosyl-heptosyl-kdo2-lipidA + ATP <=> phospho-heptosyl-phospho-heptosyl-heptosyl-kdo2-lipidA + ADP  (cytosol)
   Genes: INITIAL

223. 3-deoxy-D-manno-octulosonic acid transferase III (LPS core biosynthesis) (rxn08954)
   phospho-heptosyl-phospho-heptosyl-heptosyl-kdo2-lipidA + CMP-KDO <=> kdo-phospho-heptosyl-phospho-heptosyl-heptosyl-kdo2-lipidA + CMP  (cytosol)
   Genes: INITIAL

224. rhamnosyltransferase I (LPS core biosynthesis) (rxn09225)
   kdo-phospho-heptosyl-phospho-heptosyl-heptosyl-kdo2-lipidA + dTDP-rhamnose <=> inner core oligosaccharide lipid A + dTDP  (cytosol)
   Genes: INITIAL

225. NAD kinase (dTTP) (rxn10060), EC 2.7.1.23
   TTP + NAD <=> NADP + dTDP  (cytosol)
   Genes: peg_1232

226. glucosyltransferase I (LPS core synthesis) (rxn08618)
   inner core oligosaccharide lipid A + UDP-glucose <=> UDP + glucosyl-inner core oligosaccharide lipid A  (cytosol)
   Genes: INITIAL

227. galactosyltransferase I (LPS core synthesis) (rxn08583)
   UDP-glucose + glucosyl-inner core oligosaccharide lipid A <=> UDP + galactosyl-glucosyl-inner core oligosaccharide lipid A  (cytosol)
   Genes: INITIAL

228. glucosyltransferase II (LPS core synthesis) (rxn08619)
   galactosyl-glucosyl-inner core oligosaccharide lipid A + UDP-glucose <=> UDP + glucosyl-galactosyl-glucosyl-inner core oligosaccharide lipid A  (cytosol)
   Genes: INITIAL

229. glucosyltransferase III (LPS core synthesis) (rxn08620)
   UDP-glucose + glucosyl-galactosyl-glucosyl-inner core oligosaccharide lipid A <=> UDP + glucosyl-glucosyl-galactosyl-glucosyl-inner core oligosaccharide lipid A  (cytosol)
   Genes: INITIAL

230. heptosyltransferase IV (LPS core synthesis) (rxn08713)
   ADP-L-glycero-D-manno-heptose + glucosyl-glucosyl-galactosyl-glucosyl-inner core oligosaccharide lipid A <=> core oligosaccharide lipid A + ADP  (cytosol)
   Genes: INITIAL

231. NADPH:protein-disulfide oxidoreductase (rxn06526), EC 1.8.1.8
   NADP + Protein dithiol <=> H+ + NADPH + Protein disulfide  (cytosol)
   Genes: peg_1648

232. 3-Oxooctodecanoyl-ACP:malonyl-[acyl-carrier-protein] C-acyltransferase (decarboxylating) (rxn05460), EC 2.3.1.0
   H+ + hexadecanoyl-acp + Malonyl-acyl-carrierprotein- => ACP + 3-Oxooctodecanoyl-ACP + CO2  (cytosol)
   Genes: peg_475 and peg_471

233. 3-Hydroxyoctodecanoyl-ACP:NADP+ oxidoreductase (rxn05461), EC 1.1.1.0
   H+ + NADPH + 3-Oxooctodecanoyl-ACP <=> 3-Hydroxyoctodecanoyl-ACP + NADP  (cytosol)
   Genes: peg_473

234. trans-Octodec-2-enoyl-ACP hydro-lyase (rxn05462), EC 4.2.1.0
   3-Hydroxyoctodecanoyl-ACP <=> H2O + trans-Octodec-2-enoyl-ACP  (cytosol)
   Genes: peg_588

235. rxn04133
   H2O + 5-Hydroxyisourate => (S)(+)-Allantoin_C4H6N4O3 + CO2  (cytosol)
   Genes: none (spontaneous)

236. rxn04132
   H2O + 5-Hydroxyisourate => (R)-Allantoin + CO2  (cytosol)
   Genes: none (spontaneous)

237. NCAIR synthetase and NCAIR mutase (rxn05229)
   H2CO3 + AIR + ATP => 5'-Phosphoribosyl-4-carboxy-5-aminoimidazole + H+ + ADP + Phosphate  (cytosol)
   Genes: peg_1921

238. 11-methyl-dodecanoyl-ACP:malonyl-[acyl-carrier-protein] C-acyltransferase (decarboxylating) (rxn05400), EC 2.3.1.0
   H+ + Malonyl-acyl-carrierprotein- + 11-methyl-dodecanoyl-ACP => ACP + 13-methyl-3-oxo-tetra-decanoyl-ACP + CO2  (cytosol)
   Genes: peg_475 and peg_471

239. 13-methyl-3-oxo-tetra-decanoyl-ACP:NADP+ oxidoreductase (rxn05401), EC 1.1.1.0
   H+ + NADPH + 13-methyl-3-oxo-tetra-decanoyl-ACP <=> NADP + 13-methyl-3-hydroxy-tetra-decanoyl-ACP  (cytosol)
   Genes: peg_473

240. 13-methyl-3-hydroxy-tetra-decanoyl-ACP hydro-lyase (rxn05402), EC 4.2.1.0
   13-methyl-3-hydroxy-tetra-decanoyl-ACP <=> H2O + 13-methyl-trans-tetra-dec-2-enoyl-ACP  (cytosol)
   Genes: peg_588

241. 13-methyl-tetra-decanoyl-ACP:malonyl-[acyl-carrier-protein] C-acyltransferase (decarboxylating) (rxn05404), EC 2.3.1.0
   13-methyl-tetra-decanoyl-ACP + H+ + Malonyl-acyl-carrierprotein- => 15-methyl-3-oxo-hexa-decanoyl-ACP + ACP + CO2  (cytosol)
   Genes: peg_475 and peg_471

242. 15-methyl-3-oxo-hexa-decanoyl-ACP:NADP+ oxidoreductase (rxn05405), EC 1.1.1.0
   H+ + NADPH + 15-methyl-3-oxo-hexa-decanoyl-ACP <=> 15-methyl-3-hydroxy-hexa-decanoyl-ACP + NADP  (cytosol)
   Genes: peg_473

243. 15-methyl-3-hydroxy-hexa-decanoyl-ACP hydro-lyase (rxn05406), EC 4.2.1.0
   15-methyl-3-hydroxy-hexa-decanoyl-ACP <=> H2O + 15-methyl-trans-hexa-dec-2-enoyl-ACP  (cytosol)
   Genes: peg_588

244. 8-methyl-nonanoyl-ACP:malonyl-[acyl-carrier-protein] C-acyltransferase (decarboxylating) (rxn05421), EC 2.3.1.0
   H+ + Malonyl-acyl-carrierprotein- + 8-methyl-nonanoyl-ACP => ACP + 10-methyl-3-oxo-undecanoyl-ACP + CO2  (cytosol)
   Genes: peg_475 and peg_471

245. 10-methyl-3-oxo-undecanoyl-ACP:NADP+ oxidoreductase (rxn05422), EC 1.1.1.0
   H+ + NADPH + 10-methyl-3-oxo-undecanoyl-ACP <=> 10-methyl-3-hydroxy-undecanoyl-ACP + NADP  (cytosol)
   Genes: peg_473

246. 10-methyl-3-hydroxy-undecanoyl-ACP hydro-lyase (rxn05423), EC 4.2.1.0
   10-methyl-3-hydroxy-undecanoyl-ACP <=> H2O + 10-methyl-trans-undec-2-enoyl-ACP  (cytosol)
   Genes: peg_588

247. 12-methyl-tridecanoyl-ACP:malonyl-[acyl-carrier-protein] C-acyltransferase (decarboxylating) (rxn05429), EC 2.3.1.0
   H+ + 12-methyl-tridecanoyl-ACP + Malonyl-acyl-carrierprotein- => 14-methyl-3-oxo-pentadecanoyl-ACP + ACP + CO2  (cytosol)
   Genes: peg_475 and peg_471

248. 14-methyl-3-oxo-pentadecanoyl-ACP:NADP+ oxidoreductase (rxn05430), EC 1.1.1.0
   H+ + NADPH + 14-methyl-3-oxo-pentadecanoyl-ACP <=> NADP + 14-methyl-3-hydroxy-pentadecanoyl-ACP  (cytosol)
   Genes: peg_473

249. 14-methyl-3-hydroxy-pentadecanoyl-ACP hydro-lyase (rxn05431), EC 4.2.1.0
   14-methyl-3-hydroxy-pentadecanoyl-ACP <=> 14-methyl-trans-pentadec-2-enoyl-ACP + H2O  (cytosol)
   Genes: peg_588

250. 10-methyl-undecanoyl-ACP:malonyl-[acyl-carrier-protein] C-acyltransferase (decarboxylating) (rxn05425), EC 2.3.1.0
   H+ + Malonyl-acyl-carrierprotein- + 10-methyl-undecanoyl-ACP => ACP + CO2 + 12-methyl-3-oxo-tridecanoyl-ACP  (cytosol)
   Genes: peg_475 and peg_471

251. 12-methyl-3-oxo-tridecanoyl-ACP:NADP+ oxidoreductase (rxn05426), EC 1.1.1.0
   H+ + NADPH + 12-methyl-3-oxo-tridecanoyl-ACP <=> NADP + 12-methyl-3-hydroxy-tridecanoyl-ACP  (cytosol)
   Genes: peg_473

252. 12-methyl-3-hydroxy-tridecanoyl-ACP hydro-lyase (rxn05427), EC 4.2.1.0
   12-methyl-3-hydroxy-tridecanoyl-ACP <=> H2O + 12-methyl-trans-tridec-2-enoyl-ACP  (cytosol)
   Genes: peg_588

253. 6-methyl-heptanoyl-ACP:malonyl-[acyl-carrier-protein] C-acyltransferase (decarboxylating) (rxn05417), EC 2.3.1.0
   H+ + 6-methyl-heptanoyl-ACP + Malonyl-acyl-carrierprotein- => 8-methyl-3-oxo-nonanoyl-ACP + ACP + CO2  (cytosol)
   Genes: peg_475 and peg_471

254. 8-methyl-3-oxo-nonanoyl-ACP:NADP+ oxidoreductase (rxn05418), EC 1.1.1.0
   H+ + NADPH + 8-methyl-3-oxo-nonanoyl-ACP <=> 8-methyl-3-hydroxy-nonanoyl-ACP + NADP  (cytosol)
   Genes: peg_473

255. 8-methyl-3-hydroxy-nonanoyl-ACP hydro-lyase (rxn05419), EC 4.2.1.0
   8-methyl-3-hydroxy-nonanoyl-ACP <=> 8-methyl-trans-non-2-enoyl-ACP + H2O  (cytosol)
   Genes: peg_588

256. 4-methyl-pentanoyl-ACP:malonyl-[acyl-carrier-protein] C-acyltransferase (decarboxylating) (rxn05413), EC 2.3.1.0
   H+ + Malonyl-acyl-carrierprotein- + 4-methyl-pentanoyl-ACP => ACP + 6-methyl-3-oxo-heptanoyl-ACP + CO2  (cytosol)
   Genes: peg_475 and peg_471

257. 6-methyl-3-oxo-heptanoyl-ACP:NADP+ oxidoreductase (rxn05414), EC 1.1.1.0
   H+ + NADPH + 6-methyl-3-oxo-heptanoyl-ACP <=> 6-methyl-3-hydroxy-heptanoyl-ACP + NADP  (cytosol)
   Genes: peg_473

258. 6-methyl-3-hydroxy-heptanoyl-ACP hydro-lyase (rxn05415), EC 4.2.1.0
   6-methyl-3-hydroxy-heptanoyl-ACP <=> 6-methyl-trans-hept-2-enoyl-ACP + H2O  (cytosol)
   Genes: peg_588

259. DNA synthesis (rxn05294)
   0.6692 dGTP + 0.8807 TTP + 0.6684 dCTP + 0.884 dATP <=> DNA + 3.1023 PPi  (cytosol)
   Genes: peg_4 or peg_1004 or peg_516 or peg_61 or peg_1 or peg_532 or peg_1270 or peg_478 or peg_500 or peg_259 or peg_2 or peg_518 or peg_1919 or peg_1787 or peg_1005 or peg_1522 or peg_1738 or peg_1969 or peg_1658

260. mRNA synthesis (rxn05295)
   0.5853 CTP + 0.6331 UTP + 0.9496 GTP + 0.7706 ATP <=> 2.9386 PPi + mRNA  (cytosol)
   Genes: peg_220 and peg_1839 and peg_1360 and peg_1444 and peg_1750 and peg_251 and peg_1089 and peg_1430 and peg_1523 and peg_219 and peg_424

261. FACOAL140(ISO) (rxn05247), EC 6.2.1.3
   H+ + fa1 + ATP + CoA => fa1coa + AMP + PPi  (cytosol)
   Genes: peg_310 or peg_1647

262. FACOAL150(anteiso) (rxn05248), EC 6.2.1.3
   H+ + fa4 + ATP + CoA => fa4coa + AMP + PPi  (cytosol)
   Genes: peg_310 or peg_1647

263. FACOAL150(ISO) (rxn05249), EC 6.2.1.3
   H+ + fa3 + ATP + CoA => fa3coa + AMP + PPi  (cytosol)
   Genes: peg_310 or peg_1647

264. FACOAL160(ISO) (rxn05250), EC 6.2.1.3
   H+ + fa6 + ATP + CoA => AMP + PPi + fa6coa  (cytosol)
   Genes: peg_310 or peg_1647

265. FACOAL170(anteiso) (rxn05251), EC 6.2.1.3
   H+ + fa12 + ATP + CoA => fa12coa + AMP + PPi  (cytosol)
   Genes: peg_310 or peg_1647

266. FACOAL170(ISO) (rxn05252), EC 6.2.1.3
   H+ + fa11 + ATP + CoA => fa11coa + AMP + PPi  (cytosol)
   Genes: peg_310 or peg_1647

267. acyl-CoA dehydrogenase (tetradecanoyl-CoA) (rxn10014)
   NADH + H+ + (2E)-Tetradecenoyl-CoA => NAD + Myristoyl-CoA  (cytosol)
   Genes: peg_547 or peg_2084

268. acyl-CoA dehydrogenase (dodecanoyl-CoA) (rxn10013)
   (2E)-Dodecenoyl-CoA + NADH + H+ => NAD + Lauroyl-CoA  (cytosol)
   Genes: peg_547 or peg_2084

269. acyl-CoA dehydrogenase (decanoyl-CoA) (rxn10012)
   NADH + H+ + (2E)-Decenoyl-CoA => Decanoyl-CoA + NAD  (cytosol)
   Genes: peg_547 or peg_2084

270. acyl-CoA dehydrogenase (octanoyl-CoA) (rxn10011)
   NADH + H+ + (2E)-Octenoyl-CoA => NAD + Octanoyl-CoA  (cytosol)
   Genes: peg_547 or peg_2084

271. aminopeptidase (rxn12638)
   H2O + gly-pro-L => H+ + L-Proline + Glycine  (cytosol)
   Genes: peg_1321 or peg_324 or peg_546

272. acyl-CoA dehydrogenase (hexadecanoyl-CoA) (rxn05732)
   NADH + H+ + (2E)-Hexadecenoyl-CoA => NAD + Palmitoyl-CoA  (cytosol)
   Genes: peg_547 or peg_2084

273. O-Succinylbenzoyl-CoA 1,4-dihydroxy-2-naphthoate-lyase (rxn02898), EC 4.1.3.36
   Succinylbenzoyl-CoA => 1-4-Dihydroxy-2-naphthoate + CoA  (cytosol)
   Genes: GAP

274. hydrogen peroxide reductase (thioredoxin) (rxn09296), EC 1.11.1.-
   trdrd + H2O2 => 2 H2O + trdox  (cytosol)
   Genes: peg_2001 or peg_435

275. xylose isomerase (rxn00223), EC 5.3.1.5
   D-Glucose <=> D-Fructose  (cytosol)
   Genes: peg_2064

276. 3-Phospho-D-glyceroyl phosphate phosphohydrolase (rxn01103), EC 3.6.1.7
   1,3-Bisphospho-D-glycerate + H2O => 2 H+ + 3-Phosphoglycerate + Phosphate  (cytosol)
   Genes: peg_1914

277. adenylate kinase (Inorganic triphosphate) (rxn10052)
   H+ + Triphosphate + AMP <=> ADP + PPi  (cytosol)
   Genes: peg_434

278. 2-octaprenyl-6-methoxyphenol hydroxylase (rxn12224)
   2-Octaprenyl-6-methoxyphenol + O2 => H2O + 2-Octaprenyl-6-methoxy-1,4-benzoquinone  (cytosol)
   Genes: peg_72

279. (S)-2-methylbutanoyl-CoA:oxygen 2,3-oxidoreductase (rxn02268), EC 1.3.99.2
   O2 + 2 2-Methylbutyryl-CoA => 2 Tiglyl-CoA + 2 H2O  (cytosol)
   Genes: peg_547 or peg_2084

280. Acetyl-CoA:carbon-dioxide ligase (ADP-forming) (rxn06673), EC 6.4.1.2
   Acetyl-CoA + Carboxybiotin-carboxyl-carrier protein <=> Holo-[carboxylase] + Malonyl-CoA  (cytosol)
   Genes: peg_1437 and peg_852

281. biotin-carboxyl-carrier-protein:carbon-dioxide ligase (ADP-forming) (rxn06672), EC 6.3.4.14
   Holo-[carboxylase] + H2CO3 + ATP <=> H+ + ADP + Carboxybiotin-carboxyl-carrier protein + Phosphate  (cytosol)
   Genes: peg_1651 and peg_1650 and peg_953